# Non-homologous end-joining - Janthinobacterium sp. 1_2014MBL_MicDiv
KEGG pathway jaz03450
Organism: Janthinobacterium sp. 1_2014MBL_MicDiv (Prokaryotes > Bacteria > Betaproteobacteria > Janthinobacterium)
Projected from a reference pathway through KEGG orthologs, so not all of it need apply to this organism.
Class: Genetic Information Processing > Replication and repair

[Genes]
- YQ44_08785: DNA repair protein [K10979]
- ligD (YQ44_08770): ATP-dependent DNA ligase [K01971; EC 6.5.1.1]
